One subsystem of bigg_universe (cdanielmachado/carveme), a genome-scale metabolic model of an organism or community that the file does not name: 155 reactions (part 1 of 2).
The model file names no subsystems; reactions are grouped by the subsystem or pathway that their identifiers have in BiGG, VMH, KEGG or MetaCyc, so a group may be only a fragment of its pathway.

- 3-hydroxybenzoyl-CoA + H2O <-> 3-Hydroxybenzoate + CoA in the cytosol. 3-hydroxybenzoyl-CoA thioesterase, no gene assigned.
- Undecaprenyl-diphospho N-acetylglucosamine-N-acetylmannosaminuronate-N-acetamido-4,6-dideoxy-D-galactose [cytosol] <-> Undecaprenyl-diphospho N-acetylglucosamine-N-acetylmannosaminuronate-N-acetamido-4,6-dideoxy-D-galactose [periplasm]. Enterobacterial common antigen transferase (flippase, cytoplasm to periplasm), no gene assigned. MetaNetX MNXR97878.
- 2 Undecaprenyl-diphospho N-acetylglucosamine-N-acetylmannosaminuronate-N-acetamido-4,6-dideoxy-D-galactose <-> (enterobacterial common antigen)x2 undecaprenyl-diphosphate + H+ + Undecaprenyl diphosphate in the periplasm. Enterobacterial common antigen polymerase (periplasm), no gene assigned. MetaNetX MNXR97874.
- (enterobacterial common antigen)x2 undecaprenyl-diphosphate + Undecaprenyl-diphospho N-acetylglucosamine-N-acetylmannosaminuronate-N-acetamido-4,6-dideoxy-D-galactose <-> (enterobacterial common antigen)x3 undecaprenyl-diphosphate + H+ + Undecaprenyl diphosphate in the periplasm. Enterobacterial common antigen polymerase (periplasm), no gene assigned. MetaNetX MNXR142826.
- (enterobacterial common antigen)x3 undecaprenyl-diphosphate + Undecaprenyl-diphospho N-acetylglucosamine-N-acetylmannosaminuronate-N-acetamido-4,6-dideoxy-D-galactose <-> (enterobacterial common antigen)x4 undecaprenyl-diphosphate + H+ + Undecaprenyl diphosphate in the periplasm. Enterobacterial common antigen polymerase (periplasm), no gene assigned. MetaNetX MNXR142827.
- Core-oligosaccharide-lipid-A min + (enterobacterial common antigen)x4 undecaprenyl-diphosphate <-> Enterobacterial-common-antigen-x4-minimal core-oligosaccharide-lipid-A + H+ + Undecaprenyl diphosphate in the periplasm. Enterobacterial common antigen x4 minimal O antigen ligase periplasm, no gene assigned.
- Enterobacterial-common-antigen-x4-minimal core-oligosaccharide-lipid-A [periplasm] <-> Enterobacterial-common-antigen-x4-minimal core-oligosaccharide-lipid-A [extracellular space]. Enterobacterial common antigen x4 minimal core oligosaccharide lipid A transport periplasm to extracellular, no gene assigned.
- Core oligosaccharide lipid A + Undecaprenyl diphosphate <-> Core oligosaccharide lipid A diphosphate + Undecaprenyl phosphate in the periplasm. Lipid A core kinase (periplasm), no gene assigned. MetaNetX MNXR96842.
- ATP [cytosol] + Core oligosaccharide lipid A diphosphate [periplasm] + H2O [cytosol] <-> ADP [cytosol] + Core oligosaccharide lipid A diphosphate [extracellular space] + H+ [cytosol] + Phosphate [cytosol]. Core oligosaccharide lipid A diphosphate transport via ABC system (periplasm to extracellular), no gene assigned. MetaNetX MNXR96843.
- Heptosyl-glucosyl-heptosyl-heptosyl-kdo2-lipidA + Undecaprenyl phosphate-4-amino-4-deoxy-L-arabinose <-> 4-Amino-4-deoxy-L-arabinose modified core oligosaccharide lipid A (G. metallireducens, variant 1) + Undecaprenyl phosphate in the periplasm. 4-amino-4-deoxy-L-arabinotransferase (LPS lipid A modification, periplasmic face of membrane)), no gene assigned. MetaNetX MNXR100952.
- ATP [cytosol] + 4-Amino-4-deoxy-L-arabinose modified core oligosaccharide lipid A (G. metallireducens, variant 1) [periplasm] + H2O [cytosol] <-> ADP [cytosol] + 4-Amino-4-deoxy-L-arabinose modified core oligosaccharide lipid A (G. metallireducens, variant 1) [extracellular space] + H+ [cytosol] + Phosphate [cytosol]. G. metallireducens core lipid A transport via ABC system (periplasm to extracellular), no gene assigned. MetaNetX MNXR100374.
- 4-Amino-4-deoxy-L-arabinose modified core oligosaccharide lipid A (G. metallireducens, variant 1) + H2O <-> 3-hydroxy tetradecanoate (n-C14:0) + 4-Amino-4-deoxy-L-arabinose modified core oligosaccharide lipid B (G. metallireducens, variant 1) + H+ in the extracellular space. Geobacter metallireducens Lipid A (variant 1) 3-O-deacetylase (n-C14:0) (extracellular membrane), no gene assigned. MetaNetX MNXR100372.
- H2O + KDO(2)-lipid IV(A) <-> 3-hydroxy tetradecanoate (n-C14:0) + H+ + KDO(2)-lipid IV(B) in the extracellular space. KDO(2)-Lipid IV(A) 3-O-deacetylase (n-C14:0) (extracellular membrane), no gene assigned. MetaNetX MNXR100898.
- H2O + KDO(2)-lipid (A) <-> 3-hydroxy tetradecanoate (n-C14:0) + H+ + KDO(2)-lipid (B) in the extracellular space. Lipid A 3-O-deacetylase (n-C14:0) (extracellular membrane), no gene assigned. MetaNetX MNXR101076.
- Heptosyl-glucosyl-heptosyl-heptosyl-kdo2-lipidA (glucosediamine) + Undecaprenyl phosphate-4-amino-4-deoxy-L-arabinose <-> 4-Amino-4-deoxy-L-arabinose modified core oligosaccharide lipid A (G. metallireducens, variant 2) + Undecaprenyl phosphate in the periplasm. 4-amino-4-deoxy-L-arabinotransferase (LPS lipid A modification, periplasmic face of membrane)), no gene assigned. MetaNetX MNXR100953.
- ATP [cytosol] + 4-Amino-4-deoxy-L-arabinose modified core oligosaccharide lipid A (G. metallireducens, variant 2) [periplasm] + H2O [cytosol] <-> ADP [cytosol] + 4-Amino-4-deoxy-L-arabinose modified core oligosaccharide lipid A (G. metallireducens, variant 2) [extracellular space] + H+ [cytosol] + Phosphate [cytosol]. G. metallireducens core lipid A transport via ABC system (periplasm to extracellular), no gene assigned. MetaNetX MNXR100376.
- Core oligosaccharide lipid A + Undecaprenyl phosphate-4-amino-4-deoxy-L-arabinose <-> 4-Amino-4-deoxy-L-arabinose modified core oligosaccharide lipid A + Undecaprenyl phosphate in the periplasm. 4-amino-4-deoxy-L-arabinotransferase (LPS lipid A modification, periplasmic face of membrane)), no gene assigned. MetaNetX MNXR100954.
- 4-Amino-4-deoxy-L-arabinose modified core oligosaccharide lipid A [periplasm] + ATP [cytosol] + H2O [cytosol] <-> 4-Amino-4-deoxy-L-arabinose modified core oligosaccharide lipid A [extracellular space] + ADP [cytosol] + H+ [cytosol] + Phosphate [cytosol]. Arabinose modified core oligosaccharide lipid A transport via ABC system (periplasm to extracellular), no gene assigned. MetaNetX MNXR95378.
- 4-Amino-4-deoxy-L-arabinose modified core oligosaccharide lipid A [periplasm] <-> 4-Amino-4-deoxy-L-arabinose modified core oligosaccharide lipid A [extracellular space]. Arabinose modified core oligosaccharide lipid A transport via vector (periplasm to extracellular), no gene assigned. MetaNetX MNXR95379.
- Undecaprenyl phosphate [periplasm] <-> Undecaprenyl phosphate [cytosol]. Undecaprenyl phosphate transport (cytoplasm to periplasm), no gene assigned. MetaNetX MNXR105045.
- Undecaprenyl phosphate + UDPgalactose <-> Undecaprenyl-diphosphate-galactose + UMP in the cytosol. Galactosyltransferase LPS O antigen biosynthesis, no gene assigned. MetaNetX MNXR102158.
- DTDP-L-rhamnose + Undecaprenyl-diphosphate-galactose <-> DTDP + H+ + Undecaprenyl-diphosphate-galactose-rhamnose in the cytosol. Rhamnosyl transferase LPS O antigen biosynthesis, no gene assigned. MetaNetX MNXR143261.
- DTDP-L-rhamnose + Kdo-phospho-heptosyl-phospho-heptosyl-heptosyl-kdo2-lipidA <-> DTDP + H+ + Inner core oligosaccharide lipid A (E coli) in the cytosol. Rhamnosyltransferase I (LPS core biosynthesis), no gene assigned. MetaNetX MNXR104025.
- Inner core oligosaccharide lipid A (E coli) + UDPglucose <-> Glucosyl-inner core oligosaccharide lipid A + H+ + UDP in the cytosol. Glucosyltransferase I (LPS core synthesis), no gene assigned. MetaNetX MNXR143137.
- Glucosyl-inner core oligosaccharide lipid A + UDPglucose <-> Galactosyl-glucosyl-inner core oligosaccharide lipid A + H+ + UDP in the cytosol. Galactosyltransferase I (LPS core synthesis), no gene assigned. MetaNetX MNXR143120.
- Galactosyl-glucosyl-inner core oligosaccharide lipid A + UDPglucose <-> Glucosyl-galactosyl-glucosyl-inner core oligosaccharide lipid A + H+ + UDP in the cytosol. Glucosyltransferase II (LPS core synthesis), no gene assigned. MetaNetX MNXR143138.
- Glucosyl-galactosyl-glucosyl-inner core oligosaccharide lipid A + UDPglucose <-> Glucosyl-glucosyl-galactosyl-glucosyl-inner core oligosaccharide lipid A + H+ + UDP in the cytosol. Glucosyltransferase III (LPS core synthesis), no gene assigned. MetaNetX MNXR143139.
- ADP-L-glycero-D-manno-heptose + Glucosyl-glucosyl-galactosyl-glucosyl-inner core oligosaccharide lipid A <-> ADP + Core oligosaccharide lipid A + H+ in the cytosol. Heptosyltransferase IV (LPS core synthesis) (EC 2.4.1.56), no gene assigned. MetaNetX MNXR100607.
- ATP [cytosol] + Core oligosaccharide lipid A [cytosol] + H2O [cytosol] <-> ADP [cytosol] + Core oligosaccharide lipid A [periplasm] + H+ [cytosol] + Phosphate [cytosol]. Core oligosaccharide lipid A transport via ABC system (periplasm), no gene assigned. MetaNetX MNXR96844.
- ATP [cytosol] + Core oligosaccharide lipid A [periplasm] + H2O [cytosol] <-> ADP [cytosol] + Core oligosaccharide lipid A [extracellular space] + H+ [cytosol] + Phosphate [cytosol]. Core oligosaccharide lipid A transport via ABC system (periplasm to extracellular), no gene assigned. MetaNetX MNXR96845.
- Core oligosaccharide lipid A [periplasm] <-> Core oligosaccharide lipid A [extracellular space]. Core oligosaccharide lipid A transport via vector (periplasm to extracellular), no gene assigned. MetaNetX MNXR96846.
- Core oligosaccharide lipid A + H+ + Hexadecanoate (n-C16:0) <-> H2O + Hepta-acylated core oligosaccharide lipid A (E. coli) in the extracellular space. Core oligosaccharide lipid A:hexadecanoate transferase (n-C16:0) (extracellular membrane), no gene assigned. MetaNetX MNXR101078.
- Core oligosaccharide lipid A + (enterobacterial common antigen)x4 undecaprenyl-diphosphate <-> (enterobacterial common antigen)x4 core oligosaccharide lipid A + H+ + Undecaprenyl diphosphate in the periplasm. Enterobacterial common antigen (x4) O-antigen ligase (periplasm), no gene assigned. MetaNetX MNXR142825.
- ATP [cytosol] + (enterobacterial common antigen)x4 core oligosaccharide lipid A [periplasm] + H2O [cytosol] <-> ADP [cytosol] + (enterobacterial common antigen)x4 core oligosaccharide lipid A [extracellular space] + H+ [cytosol] + Phosphate [cytosol]. Enterobacterial common antigen (x4) core oligosaccharide lipid A transport via ABC system (periplasm to extracellular), no gene assigned. MetaNetX MNXR97871.
- (enterobacterial common antigen)x4 core oligosaccharide lipid A [periplasm] <-> (enterobacterial common antigen)x4 core oligosaccharide lipid A [extracellular space]. Enterobacterial common antigen (x4) core oligosaccharide lipid A transport (periplasm to extracellular), no gene assigned. MetaNetX MNXR97872.
- Core oligosaccharide lipid A + (O16 antigen)x4 undecaprenyl diphosphate <-> H+ + (O16 antigen)x4 core oligosaccharide lipid A + Undecaprenyl diphosphate in the periplasm. O16 anitgen (x4) ligase (periplasm), no gene assigned. MetaNetX MNXR143257.
- ATP [cytosol] + H2O [cytosol] + (O16 antigen)x4 core oligosaccharide lipid A [periplasm] <-> ADP [cytosol] + H+ [cytosol] + (O16 antigen)x4 core oligosaccharide lipid A [extracellular space] + Phosphate [cytosol]. O16 antigen (x4) core oligosaccharide lipid A transport via ABC system (periplasm to extracellular), no gene assigned. MetaNetX MNXR102075.
- (O16 antigen)x4 core oligosaccharide lipid A [periplasm] <-> (O16 antigen)x4 core oligosaccharide lipid A [extracellular space]. O16 antigen (x4) core oligosaccharide lipid A transport (periplasm to extracellular), no gene assigned. MetaNetX MNXR102076.
- 2 O16 antigen undecaprenyl diphosphate <-> H+ + (O16 antigen)x2 undecaprenyl diphosphate + Undecaprenyl diphosphate in the periplasm. O16 antigen polymerase (periplasm), no gene assigned. MetaNetX MNXR102078.
- (O16 antigen)x2 undecaprenyl diphosphate + O16 antigen undecaprenyl diphosphate <-> H+ + (O16 antigen)x3 undecaprenyl diphosphate + Undecaprenyl diphosphate in the periplasm. O16 antigen polymerase (periplasm), no gene assigned. MetaNetX MNXR138661.
- (O16 antigen)x3 undecaprenyl diphosphate + O16 antigen undecaprenyl diphosphate <-> H+ + (O16 antigen)x4 undecaprenyl diphosphate + Undecaprenyl diphosphate in the periplasm. O16 antigen polymerase (periplasm), no gene assigned. MetaNetX MNXR138662.
- Undecaprenyl-diphosphate-O-antigene-10x + Undecaprenyl-diphosphate-galactose-rhamnose-mannose-abequose <-> H+ + Undecaprenyl-diphosphate-O-antigene-11x + Undecaprenyl diphosphate in the periplasm. O antigen polymerase 10 periplasm, no gene assigned. MetaNetX MNXR102113.
- Undecaprenyl-diphosphate-O-antigene-11x + Undecaprenyl-diphosphate-galactose-rhamnose-mannose-abequose <-> H+ + Undecaprenyl-diphosphate-O-antigene-12x + Undecaprenyl diphosphate in the periplasm. O antigen polymerase 11 periplasm, no gene assigned. MetaNetX MNXR102114.
- Undecaprenyl-diphosphate-O-antigene-12x + Undecaprenyl-diphosphate-galactose-rhamnose-mannose-abequose <-> H+ + Undecaprenyl-diphosphate-O-antigene-13x + Undecaprenyl diphosphate in the periplasm. O antigen polymerase 12 periplasm, no gene assigned. MetaNetX MNXR102115.
- Undecaprenyl-diphosphate-O-antigene-13x + Undecaprenyl-diphosphate-galactose-rhamnose-mannose-abequose <-> H+ + Undecaprenyl-diphosphate-O-antigene-14x + Undecaprenyl diphosphate in the periplasm. O antigen polymerase 13 periplasm, no gene assigned. MetaNetX MNXR102116.
- Undecaprenyl-diphosphate-O-antigene-14x + Undecaprenyl-diphosphate-galactose-rhamnose-mannose-abequose <-> H+ + Undecaprenyl-diphosphate-O-antigene-15x + Undecaprenyl diphosphate in the periplasm. O antigen polymerase 14 periplasm, no gene assigned. MetaNetX MNXR102117.
- Undecaprenyl-diphosphate-O-antigene-15x + Undecaprenyl-diphosphate-galactose-rhamnose-mannose-abequose <-> H+ + Undecaprenyl-diphosphate-O-antigene-16x + Undecaprenyl diphosphate in the periplasm. O antigen polymerase 15 periplasm, no gene assigned. MetaNetX MNXR102118.
- Undecaprenyl-diphosphate-O-antigene-16x + Undecaprenyl-diphosphate-galactose-rhamnose-mannose-abequose <-> H+ + Undecaprenyl-diphosphate-O-antigene-17x + Undecaprenyl diphosphate in the periplasm. O antigen polymerase 16 periplasm, no gene assigned. MetaNetX MNXR102119.
- Undecaprenyl-diphosphate-O-antigene-17x + Undecaprenyl-diphosphate-galactose-rhamnose-mannose-abequose <-> H+ + Undecaprenyl-diphosphate-O-antigene-18x + Undecaprenyl diphosphate in the periplasm. O antigen polymerase 17 periplasm, no gene assigned. MetaNetX MNXR102120.
- Undecaprenyl-diphosphate-O-antigene-18x + Undecaprenyl-diphosphate-galactose-rhamnose-mannose-abequose <-> H+ + Undecaprenyl-diphosphate-O-antigene-19x + Undecaprenyl diphosphate in the periplasm. O antigen polymerase 18 periplasm, no gene assigned. MetaNetX MNXR102121.
- Undecaprenyl-diphosphate-O-antigene-19x + Undecaprenyl-diphosphate-galactose-rhamnose-mannose-abequose <-> H+ + Undecaprenyl-diphosphate-O-antigene-20x + Undecaprenyl diphosphate in the periplasm. O antigen polymerase 19 periplasm, no gene assigned. MetaNetX MNXR102122.
- Core oligosaccharide lipid A + Undecaprenyl-diphosphate-O-antigene-20x <-> O-antigen-x20-core-oligosaccharide-lipid-A + H+ + Undecaprenyl diphosphate in the periplasm. O antigen x20 ligase periplasm, no gene assigned. MetaNetX MNXR106332.
- O-antigen-x20-core-oligosaccharide-lipid-A [periplasm] <-> O-antigen-x20-core-oligosaccharide-lipid-A [extracellular space]. O antigen x20 core oligosaccharide lipid A transport periplasm to extracellular, no gene assigned. MetaNetX MNXR105287.
- 2 Undecaprenyl-diphosphate-galactose-rhamnose-mannose-abequose <-> H+ + Undecaprenyl-diphosphate-O-antigene-2x + Undecaprenyl diphosphate in the periplasm. O antigen polymerase 1 periplasm, no gene assigned. MetaNetX MNXR102123.
- Undecaprenyl-diphosphate-O-antigene-2x + Undecaprenyl-diphosphate-galactose-rhamnose-mannose-abequose <-> H+ + Undecaprenyl-diphosphate-O-antigene-3x + Undecaprenyl diphosphate in the periplasm. O antigen polymerase 2 periplasm, no gene assigned. MetaNetX MNXR102124.
- Undecaprenyl-diphosphate-O-antigene-3x + Undecaprenyl-diphosphate-galactose-rhamnose-mannose-abequose <-> H+ + Undecaprenyl-diphosphate-O-antigene-4x + Undecaprenyl diphosphate in the periplasm. O antigen polymerase 3 periplasm, no gene assigned. MetaNetX MNXR102125.
- Undecaprenyl-diphosphate-O-antigene-4x + Undecaprenyl-diphosphate-galactose-rhamnose-mannose-abequose <-> H+ + Undecaprenyl-diphosphate-O-antigene-5x + Undecaprenyl diphosphate in the periplasm. O antigen polymerase 4 periplasm, no gene assigned. MetaNetX MNXR102126.
- Undecaprenyl-diphosphate-O-antigene-5x + Undecaprenyl-diphosphate-galactose-rhamnose-mannose-abequose <-> H+ + Undecaprenyl-diphosphate-O-antigene-6x + Undecaprenyl diphosphate in the periplasm. O antigen polymerase 5 periplasm, no gene assigned. MetaNetX MNXR102127.
- Undecaprenyl-diphosphate-O-antigene-6x + Undecaprenyl-diphosphate-galactose-rhamnose-mannose-abequose <-> H+ + Undecaprenyl-diphosphate-O-antigene-7x + Undecaprenyl diphosphate in the periplasm. O antigen polymerase 6 periplasm, no gene assigned. MetaNetX MNXR102128.
- Undecaprenyl-diphosphate-O-antigene-7x + Undecaprenyl-diphosphate-galactose-rhamnose-mannose-abequose <-> H+ + Undecaprenyl-diphosphate-O-antigene-8x + Undecaprenyl diphosphate in the periplasm. O antigen polymerase 7 periplasm, no gene assigned. MetaNetX MNXR102129.
- Undecaprenyl-diphosphate-O-antigene-8x + Undecaprenyl-diphosphate-galactose-rhamnose-mannose-abequose <-> H+ + Undecaprenyl-diphosphate-O-antigene-9x + Undecaprenyl diphosphate in the periplasm. O antigen polymerase 8 periplasm, no gene assigned. MetaNetX MNXR102130.
- Undecaprenyl-diphosphate-O-antigene-9x + Undecaprenyl-diphosphate-galactose-rhamnose-mannose-abequose <-> H+ + Undecaprenyl-diphosphate-O-antigene-10x + Undecaprenyl diphosphate in the periplasm. O antigen polymerase 9 periplasm, no gene assigned. MetaNetX MNXR102131.
- R1 galactosyl glucosyl glucosyl glucosyl inner core oligosaccharide lipid A C155H250N2O83P4 + UDPgalactose <-> Core oligosaccharide lipid A + H+ + UDP in the cytosol. Galactosyltransferase II  LPS R1 core synthesis, no gene assigned. MetaNetX MNXR100005.
- GDP-D-mannose + Undecaprenyl-diphosphate-galactose-rhamnose <-> GDP + H+ + Undecaprenyl-diphosphate-galactose-rhamnose-mannose in the cytosol. Mannosyl transferase LPS O antigen biosynthesis, no gene assigned. MetaNetX MNXR138668.
- CDP-abequose + Undecaprenyl-diphosphate-galactose-rhamnose-mannose <-> CDP + H+ + Undecaprenyl-diphosphate-galactose-rhamnose-mannose-abequose in the cytosol. Abequosyl transferase LPS O antigen biosynthesis, no gene assigned. MetaNetX MNXR138664.
- Undecaprenyl-diphosphate-galactose-rhamnose-mannose-abequose [cytosol] <-> Undecaprenyl-diphosphate-galactose-rhamnose-mannose-abequose [periplasm]. Undecaprenyl diphosphate galactose rhamnose mannose abequose flippase cytoplasm to periplasm, no gene assigned. MetaNetX MNXR102110.
- H2O + UDP-2,3-bis(3-hydroxytetradecanoyl)glucosamine <-> 2 H+ + 2,3-Bis(3-hydroxytetradecanoyl)-beta-D-glucosaminyl 1-phosphate + UMP in the cytosol. UDP-sugar hydrolase (EC 3.6.1.54), no gene assigned. Rhea 25213, 25214; KEGG R04549; MetaNetX MNXR105170.
- 2,3-Bis(3-hydroxytetradecanoyl)-beta-D-glucosaminyl 1-phosphate + UDP-2,3-bis(3-hydroxytetradecanoyl)glucosamine <-> H+ + Lipid A Disaccharide + UDP in the cytosol. Lipid A disaccaride synthase (EC 2.4.1.182), no gene assigned. Rhea 22668, 22669; KEGG R04606; MetaNetX MNXR101119.
- ATP + Lipid A Disaccharide <-> ADP + H+ + 2,3,2'3'-Tetrakis(beta-hydroxymyristoyl)-D-glucosaminyl-1,6-beta-D-glucosamine 1,4'-bisphosphate in the cytosol. Tetraacyldisaccharide 4'kinase (EC 2.7.1.130), no gene assigned. Rhea 20700, 20701; KEGG R04657; MetaNetX MNXR104762.
- CMP-3-deoxy-D-manno-octulosonate + 2,3,2'3'-Tetrakis(beta-hydroxymyristoyl)-D-glucosaminyl-1,6-beta-D-glucosamine 1,4'-bisphosphate <-> CMP + H+ + KDO-lipid IV(A) in the cytosol. 3-deoxy-D-manno-octulosonic acid transferase (EC 2.4.99.12), no gene assigned. Rhea 28066, 28067; KEGG R04658; MetaNetX MNXR101683.
- CMP-3-deoxy-D-manno-octulosonate + KDO-lipid IV(A) <-> CMP + H+ + KDO(2)-lipid IV(A) in the cytosol. 3-deoxy-D-manno-octulosonic acid transferase (EC 2.4.99.13), no gene assigned. Rhea 28062, 28063; KEGG R05074, R06285; MetaNetX MNXR101684.
- Dodecanoyl-ACP (n-C12:0ACP) + KDO(2)-lipid IV(A) <-> Acyl carrier protein + KDO(2)-lipid IV(A) with laurate in the cytosol. Endotoxin Synthesis (lauroyl transferase) (EC 2.3.1.241), no gene assigned. MetaNetX MNXR97899.
- Dodecanoyl-ACP (n-C12:0ACP) + KDO(2)-lipid IV(A) (glucosediaminyl) <-> Acyl carrier protein + KDO(2)-lipid IV(A) with laurate (glucosediaminyl) in the cytosol. Endotoxin Synthesis (lauroyl transferase) (glucosediaminyl), no gene assigned. MetaNetX MNXR97900.
- KDO(2)-lipid IV(A) with laurate + Myristoyl-ACP (n-C14:0ACP) <-> Acyl carrier protein + KDO(2)-lipid (A) in the cytosol. Endotoxin Synthesis (myristoyl transferase) (EC 2.3.1.243), no gene assigned. MetaNetX MNXR97901.
- KDO(2)-lipid IV(A) with laurate (glucosediaminyl) + Myristoyl-ACP (n-C14:0ACP) <-> Acyl carrier protein + KDO(2)-lipid (A) (glucosediaminyl) in the cytosol. Endotoxin Synthesis (myristoyl transferase) (glucosediaminyl), no gene assigned. MetaNetX MNXR97902.

Subsystem: Lipopolysaccharide Biosynthesis / Recycling